flavin biosynthesis I (bacteria and plants) in an organism or community that the file does not name
Subsystem of BPE_RA11 (Devlin-Moyer/macaw), a genome-scale metabolic model of an organism or community that the file does not name. It holds 8 reactions and 6 genes.

1. 3,4 dihydroxy-2-butanone-4-phosphate synthase;3,4-dihydroxy-2-butanone-4-phosphate synthase;3,4-dihydroxy-2-butanone 4-phosphate synthase (DIOHBUTANONEPSYN-RXN), EC 4.1.99.12
   D-ribulose 5-phosphate => 1-deoxy-L-glycero-tetrulose 4-phosphate + formate + H+  (system)
   Genes: BP0471 or BP3484

2. 6,7-dimethyl-8-ribityllumazine synthase (LUMAZINESYN-RXN), EC 2.5.1.78
   5-amino-6-(D-ribitylamino)uracil + 1-deoxy-L-glycero-tetrulose 4-phosphate => 6,7-dimethyl-8-(1-D-ribityl)lumazine + H+ + phosphate + 2 H2O  (system)
   Genes: BP3485

3. riboflavine synthetase;riboflavin synthase;riboflaving synthase (RIBOFLAVIN-SYN-RXN), EC 2.5.1.9
   2 6,7-dimethyl-8-(1-D-ribityl)lumazine + H+ => 5-amino-6-(D-ribitylamino)uracil + riboflavin  (system)
   Genes: BP2874

4. riboflavin kinase (RIBOFLAVINKIN-RXN), EC 2.7.1.26
   ATP + riboflavin => ADP + FMN + H+  (system)
   Genes: BP1754

5. FAD synthetase;FMN adenylyltransferase (FADSYN-RXN), EC 2.7.7.2
   ATP + FMN + H+ => FAD + diphosphate  (system)
   Genes: BP1754

6. GTP cyclohydrolase II (GTP-CYCLOHYDRO-II-RXN), EC 3.5.4.25
   GTP + 3 H2O => 2,5-diamino-6-(5-phospho-D-ribosylamino)pyrimidin-4(3H)-one + formate + diphosphate + 2 H+  (system)
   Genes: BP3484

7. diaminohydroxyphosphoribosylaminopyrimidine deaminase (RIBOFLAVINSYNDEAM-RXN), EC 3.5.4.26
   2,5-diamino-6-(5-phospho-D-ribosylamino)pyrimidin-4(3H)-one + H+ + H2O => ammonium + 5-amino-6-(5-phospho-D-ribosylamino)uracil  (system)
   Genes: BP2948

8. 5-amino-6-(5-phosphoribosylamino)uracil reductase (RIBOFLAVINSYNREDUC-RXN), EC 1.1.1.193
   5-amino-6-(5-phospho-D-ribosylamino)uracil + NADPH + H+ => 5-amino-6-(5-phospho-D-ribitylamino)uracil + NADP+  (system)
   Genes: BP2948